Glycine, serine and threonine metabolism in an organism or community that the file does not name
Subsystem of Psychrobacter_sp_S10_bc08_testmultiplegenomes (TheMEMOLab/SalmonMicrobialGenomeAtlas_SMGA), a genome-scale metabolic model of an organism or community that the file does not name. It holds 24 reactions and 29 genes.
The model file names no subsystems; reactions are grouped by the subsystem or pathway that their identifiers have in BiGG, VMH, KEGG or MetaCyc, so a group may be only a fragment of its pathway.

1. Acetyl CoA glycine C acetyltransferase, EC 2.3.1.29
   Acetyl-CoA + Glycine -> Coenzyme A + L-2-Amino-3-oxobutanoate  (cytosol)
   Genes: Psychrobacter_sp._S10_bc08__testmultiplegenomes.RAST.CDS.557

2. L threonine NAD plus oxidoreductase, EC 1.1.1.103
   Nicotinamide adenine dinucleotide + L-Threonine <-> H+ + Nicotinamide adenine dinucleotide - reduced + L-2-Amino-3-oxobutanoate  (cytosol)
   Genes: Psychrobacter_sp._S10_bc08__testmultiplegenomes.RAST.CDS.558

3. ATP L aspartate 4 phosphotransferase, EC 2.7.2.4
   ATP + L-Aspartate <-> ADP + 4-Phospho-L-aspartate  (cytosol)
   Genes: Psychrobacter_sp._S10_bc08__testmultiplegenomes.RAST.CDS.2757

4. L Aspartate 4 semialdehyde NADP plus oxidoreductase phosphorylating, EC 1.2.1.11
   H+ + Nicotinamide adenine dinucleotide phosphate - reduced + 4-Phospho-L-aspartate -> Phosphate + Nicotinamide adenine dinucleotide phosphate + L-Aspartate 4-semialdehyde  (cytosol)
   Genes: Psychrobacter_sp._S10_bc08__testmultiplegenomes.RAST.CDS.2825

5. L Homoserine NAD plus oxidoreductase, EC 1.1.1.3
   Nicotinamide adenine dinucleotide + L-Homoserine <-> H+ + Nicotinamide adenine dinucleotide - reduced + L-Aspartate 4-semialdehyde  (cytosol)
   Genes: Psychrobacter_sp._S10_bc08__testmultiplegenomes.RAST.CDS.482

6. L homoserine NADP plus oxidoreductase, EC 1.1.1.3
   Nicotinamide adenine dinucleotide phosphate + L-Homoserine <-> H+ + Nicotinamide adenine dinucleotide phosphate - reduced + L-Aspartate 4-semialdehyde  (cytosol)
   Genes: Psychrobacter_sp._S10_bc08__testmultiplegenomes.RAST.CDS.482

7. O phospho L serine phosphohydrolase, EC 3.1.3.3
   H2O + O-Phospho-L-serine -> Phosphate + L-Serine  (cytosol)
   Genes: Psychrobacter_sp._S10_bc08__testmultiplegenomes.RAST.CDS.1891 or Psychrobacter_sp._S10_bc08__testmultiplegenomes.RAST.CDS.1176

8. L serine ammonia lyase, EC 4.2.1.13, 4.3.1.17, 4.3.1.19
   L-Serine -> Ammonium + Pyruvate  (cytosol)
   Genes: (Psychrobacter_sp._S10_bc08__testmultiplegenomes.RAST.CDS.2465 and Psychrobacter_sp._S10_bc08__testmultiplegenomes.RAST.CDS.2465) or Psychrobacter_sp._S10_bc08__testmultiplegenomes.RAST.CDS.2137

9. 5 10 Methylenetetrahydrofolate glycine hydroxymethyltransferase, EC 2.1.2.1
   H2O + Glycine + 5,10-Methylenetetrahydrofolate <-> L-Serine + 5,6,7,8-Tetrahydrofolate  (cytosol)
   Genes: Psychrobacter_sp._S10_bc08__testmultiplegenomes.RAST.CDS.437

10. L serine hydro lyase adding 1 C indol 3 ylglycerol 3 phosphate L tryptophan and glyceraldehyde 3 phosphate forming, EC 4.2.1.20
   L-Serine + C'-(3-Indolyl)-glycerol 3-phosphate -> H2O + L-Tryptophan + Glyceraldehyde 3-phosphate  (cytosol)
   Genes: Psychrobacter_sp._S10_bc08__testmultiplegenomes.RAST.CDS.206 and Psychrobacter_sp._S10_bc08__testmultiplegenomes.RAST.CDS.208

11. S aminomethyldihydrolipoylprotein 6S tetrahydrofolate aminomethyltransferase ammonia forming, EC 2.1.2.10
   5,6,7,8-Tetrahydrofolate + S Aminomethyldihydrolipoylprotein -> Ammonium + 5,10-Methylenetetrahydrofolate + Dihydrolipolprotein  (cytosol)
   Genes: Psychrobacter_sp._S10_bc08__testmultiplegenomes.RAST.CDS.1849 and Psychrobacter_sp._S10_bc08__testmultiplegenomes.RAST.CDS.1850

12. dihydrolipoylprotein NAD plus oxidoreductase, EC 1.8.1.4
   Nicotinamide adenine dinucleotide + Dihydrolipolprotein <-> H+ + Nicotinamide adenine dinucleotide - reduced + Lipoylprotein  (cytosol)
   Genes: Psychrobacter_sp._S10_bc08__testmultiplegenomes.RAST.CDS.1812

13. glycine lipoylprotein oxidoreductase decarboxylating and acceptor aminomethylating, EC 1.4.4.2
   H+ + Glycine + Lipoylprotein -> CO2 + S Aminomethyldihydrolipoylprotein  (cytosol)
   Genes: Psychrobacter_sp._S10_bc08__testmultiplegenomes.RAST.CDS.1847

14. succinyl CoA glycine C succinyltransferase decarboxylating, EC 2.3.1.37
   H+ + Glycine + Succinyl-CoA -> CO2 + 5-Amino-4-oxopentanoate + Coenzyme A  (cytosol)
   Genes: unknown gene

15. ATP R glycerate 3 phosphotransferase, EC 2.7.1.31
   ATP + glyc_R -> H+ + ADP + 3-Phospho-D-glycerate  (cytosol)
   Genes: Psychrobacter_sp._S10_bc08__testmultiplegenomes.RAST.CDS.2677

16. 3 Phospho D glycerate NAD plus 2 oxidoreductase, EC 1.1.1.95
   Nicotinamide adenine dinucleotide + 3-Phospho-D-glycerate <-> H+ + Nicotinamide adenine dinucleotide - reduced + 3-Phosphohydroxypyruvate  (cytosol)
   Genes: Psychrobacter_sp._S10_bc08__testmultiplegenomes.RAST.CDS.1014 or Psychrobacter_sp._S10_bc08__testmultiplegenomes.RAST.CDS.328

17. ATP L homoserine O phosphotransferase, EC 2.7.1.39
   ATP + L-Homoserine -> H+ + ADP + O-Phospho-L-homoserine  (cytosol)
   Genes: Psychrobacter_sp._S10_bc08__testmultiplegenomes.RAST.CDS.918

18. O phospho L homoserine phosphate lyase adding waterL threonine forming, EC 4.2.3.1, 4.2.99.2
   H2O + O-Phospho-L-homoserine -> Phosphate + L-Threonine  (cytosol)
   Genes: Psychrobacter_sp._S10_bc08__testmultiplegenomes.RAST.CDS.827

19. L threonine ammonia lyase 2 oxobutanoate forming, EC 4.3.1.19
   L-Threonine -> Ammonium + 2-Oxobutanoate  (cytosol)
   Genes: Psychrobacter_sp._S10_bc08__testmultiplegenomes.RAST.CDS.2137

20. aminoacetone oxygen oxidoreductasedeaminating, EC 1.4.3.21, 1.4.3.4
   H2O + O2 + Aminoacetone -> Ammonium + Hydrogen peroxide + Methylglyoxal  (cytosol)
   Genes: Psychrobacter_sp._S10_bc08__testmultiplegenomes.RAST.CDS.1756

21. 3 Phosphoserine 2 oxoglutarate aminotransferase, EC 2.6.1.52
   2-Oxoglutarate + O-Phospho-L-serine -> L-Glutamate + 3-Phosphohydroxypyruvate  (cytosol)
   Genes: Psychrobacter_sp._S10_bc08__testmultiplegenomes.RAST.CDS.2171

22. R08557, EC 1.1.1.1
   Nicotinamide adenine dinucleotide + Choline <-> H+ + Nicotinamide adenine dinucleotide - reduced + Betaine aldehyde  (cytosol)
   Genes: Psychrobacter_sp._S10_bc08__testmultiplegenomes.RAST.CDS.1541 or (Psychrobacter_sp._S10_bc08__testmultiplegenomes.RAST.CDS.2178 or Psychrobacter_sp._S10_bc08__testmultiplegenomes.RAST.CDS.1672 or Psychrobacter_sp._S10_bc08__testmultiplegenomes.RAST.CDS.1595 or Psychrobacter_sp._S10_bc08__testmultiplegenomes.RAST.CDS.900)

23. p cumic alcohol NAD plus oxidoreductase, EC 1.2.1.8
   H2O + Nicotinamide adenine dinucleotide + Betaine aldehyde -> 2 H+ + Nicotinamide adenine dinucleotide - reduced + Glycine betaine  (cytosol)
   Genes: Psychrobacter_sp._S10_bc08__testmultiplegenomes.RAST.CDS.1540

24. p Cumic alcohol NADP plus oxidoreductase, EC 1.2.1.8
   H2O + Nicotinamide adenine dinucleotide phosphate + Betaine aldehyde -> 2 H+ + Nicotinamide adenine dinucleotide phosphate - reduced + Glycine betaine  (cytosol)
   Genes: Psychrobacter_sp._S10_bc08__testmultiplegenomes.RAST.CDS.1540